Peptide metabolism in Yersinia enterocolitica subsp enterocolitica WA 314
Subsystem of AGORA2 Yersinia enterocolitica subsp enterocolitica WA 314, a genome-scale metabolic model of Yersinia enterocolitica subsp enterocolitica WA 314, version 2.01. It holds 18 reactions and 9 genes.

1. Hydrolysis of L-alanyl-L-aspartate, EC 3.4.11.23
   L-alanyl-L-aspartate + H2O <-> L-alanine + L-aspartate  (cytosol)
   Genes: (YWA314_RS21515 or WP_071530632.1 or YWA314_RS07510 or YWA314_RS06440) or YWA314_RS02780 or YWA314_RS14850 or YWA314_RS11030 or YWA314_RS18460 or YWA314_RS08535

2. Hydrolysis of L-alanyl-L-glutamine, EC 3.4.11.23
   L-alanyl-L-glutamine + H2O <-> L-alanine + L-glutamine  (cytosol)
   Genes: (YWA314_RS06440 or YWA314_RS07510 or WP_071530632.1 or YWA314_RS21515) or YWA314_RS02780 or YWA314_RS14850 or YWA314_RS11030 or YWA314_RS18460 or YWA314_RS08535

3. Hydrolysis of L-alanyl-L-glutamate, EC 3.4.11.23
   L-alanyl-L-glutamate + H2O <-> L-alanine + L-glutamate  (cytosol)
   Genes: (YWA314_RS06440 or YWA314_RS07510 or WP_071530632.1 or YWA314_RS21515) or YWA314_RS02780 or YWA314_RS14850 or YWA314_RS11030 or YWA314_RS18460 or YWA314_RS08535

4. Hydrolysis of L-alanylglycine, EC 3.4.11.23
   L-alanylglycine + H2O <-> L-alanine + Glycine  (cytosol)
   Genes: (YWA314_RS06440 or YWA314_RS21515 or YWA314_RS07510 or WP_071530632.1) or YWA314_RS02780 or YWA314_RS14850 or YWA314_RS11030 or YWA314_RS18460 or YWA314_RS08535

5. Hydrolysis of L-alanyl-L-histidine, EC 3.4.11.23
   L-alanyl-L-histidine + H2O <-> L-alanine + L-histidine  (cytosol)
   Genes: (YWA314_RS06440 or YWA314_RS21515 or WP_071530632.1 or YWA314_RS07510) or YWA314_RS02780 or YWA314_RS14850 or YWA314_RS11030 or YWA314_RS18460 or YWA314_RS08535

6. Hydrolysis of L-alanyl-L-leucine, EC 3.4.11.23
   L-alanyl-L-leucine + H2O <-> L-alanine + L-leucine  (cytosol)
   Genes: (YWA314_RS07510 or WP_071530632.1 or YWA314_RS21515 or YWA314_RS06440) or YWA314_RS02780 or YWA314_RS14850 or YWA314_RS11030 or YWA314_RS18460 or YWA314_RS08535

7. Hydrolysis of L-alanyl-L-threonine, EC 3.4.11.23
   L-alanyl-L-threonine + H2O <-> L-alanine + L-threonine  (cytosol)
   Genes: (YWA314_RS06440 or YWA314_RS07510 or WP_071530632.1 or YWA314_RS21515) or YWA314_RS02780 or YWA314_RS14850 or YWA314_RS11030 or YWA314_RS18460 or YWA314_RS08535

8. Hydrolysis of L-methionyl-L-alanine, EC 3.4.11.23
   H2O + L-methionyl-L-alanine <-> L-alanine + L-methionine  (cytosol)
   Genes: (YWA314_RS21515 or YWA314_RS07510 or WP_071530632.1 or YWA314_RS06440) or YWA314_RS02780 or YWA314_RS14850 or YWA314_RS11030 or YWA314_RS18460 or YWA314_RS08535

9. Hydrolysis of Glycyl-L-methionine, EC 3.4.11.23
   Glycyl-L-methionine + H2O <-> Glycine + L-methionine  (cytosol)
   Genes: (YWA314_RS06440 or YWA314_RS21515 or WP_071530632.1 or YWA314_RS07510) or YWA314_RS02780 or YWA314_RS14850 or YWA314_RS11030 or YWA314_RS18460 or YWA314_RS08535

10. Hydrolysis of Glycyl-L-asparagine, EC 3.4.11.23
   Glycyl-L-asparagine + H2O <-> L-asparagine + Glycine  (cytosol)
   Genes: (YWA314_RS07510 or WP_071530632.1 or YWA314_RS21515 or YWA314_RS06440) or YWA314_RS02780 or YWA314_RS14850 or YWA314_RS11030 or YWA314_RS18460 or YWA314_RS08535

11. Hydrolysis of Glycyl-L-aspartate, EC 3.4.11.23
   Glycyl-L-aspartate + H2O <-> L-aspartate + Glycine  (cytosol)
   Genes: (YWA314_RS06440 or YWA314_RS21515 or YWA314_RS07510 or WP_071530632.1) or YWA314_RS02780 or YWA314_RS14850 or YWA314_RS11030 or YWA314_RS18460 or YWA314_RS08535

12. Hydrolysis of Glycyl-L-glutamine, EC 3.4.11.23
   Glycyl-L-glutamine + H2O <-> L-glutamine + Glycine  (cytosol)
   Genes: (YWA314_RS06440 or WP_071530632.1 or YWA314_RS07510 or YWA314_RS21515) or YWA314_RS02780 or YWA314_RS14850 or YWA314_RS11030 or YWA314_RS18460 or YWA314_RS08535

13. Hydrolysis of Glycyl-L-glutamate, EC 3.4.11.23
   Glycyl-L-glutamate + H2O <-> L-glutamate + Glycine  (cytosol)
   Genes: (YWA314_RS21515 or YWA314_RS07510 or WP_071530632.1 or YWA314_RS06440) or YWA314_RS02780 or YWA314_RS14850 or YWA314_RS11030 or YWA314_RS18460 or YWA314_RS08535

14. Hydrolysis of Glycylleucine, EC 3.4.11.2
   Glycylleucine + H2O <-> Glycine + L-leucine  (cytosol)
   Genes: (YWA314_RS06440 or YWA314_RS21515 or WP_071530632.1 or YWA314_RS07510) or YWA314_RS02780 or YWA314_RS14850 or YWA314_RS11030 or YWA314_RS18460 or YWA314_RS08535

15. Hydrolysis of Glycylphenylalanine, EC 3.4.11.2
   Glycylphenylalanine + H2O <-> Glycine + L-phenylalanine  (cytosol)
   Genes: (YWA314_RS06440 or YWA314_RS21515 or WP_071530632.1 or YWA314_RS07510) or YWA314_RS02780 or YWA314_RS14850 or YWA314_RS11030 or YWA314_RS18460 or YWA314_RS08535

16. Hydrolysis of Prolylglycine, EC 3.4.13.18
   Glycylproline + H2O <-> Glycine + L-proline  (cytosol)
   Genes: (YWA314_RS06440 or YWA314_RS07510 or WP_071530632.1 or YWA314_RS21515) or YWA314_RS02780 or YWA314_RS14850 or YWA314_RS11030 or YWA314_RS18460 or YWA314_RS08535

17. Hydrolysis of Glycyl-L-tyrosine, EC 3.4.11.23
   Glycyl-L-tyrosine + H2O <-> Glycine + L-tyrosine  (cytosol)
   Genes: (YWA314_RS21515 or YWA314_RS07510 or WP_071530632.1 or YWA314_RS06440) or YWA314_RS02780 or YWA314_RS14850 or YWA314_RS11030 or YWA314_RS18460 or YWA314_RS08535

18. Gly-Cys aminopeptidase
   Gly-Cys + H2O -> L-cysteine + Glycine  (cytosol)
   Genes: (YWA314_RS06440 or YWA314_RS07510 or WP_071530632.1 or YWA314_RS21515) or YWA314_RS02780 or YWA314_RS14850 or YWA314_RS11030 or YWA314_RS18460 or YWA314_RS08535

Genes: YWA314_RS21515, WP_071530632.1, YWA314_RS07510, YWA314_RS06440, YWA314_RS02780, YWA314_RS14850, YWA314_RS11030, YWA314_RS18460, YWA314_RS08535